A KEGG organism pathway
Organism: Devosia sp. MC521 (Prokaryotes > Bacteria > Alphaproteobacteria > Devosia)
Projected from a reference pathway through KEGG orthologs, so not all of it need apply to this organism.

Reaction sequence 1
(1) beta-D-Glucose 6-phosphate => D-Glucono-1,5-lactone 6-phosphate. beta-D-Glucose 6-phosphate + NADP+ <=> D-Glucono-1,5-lactone 6-phosphate + NADPH + H+ (R02736, EC 1.1.1.363, 1.1.1.49). Catalysed by glucose-6-phosphate 1-dehydrogenase: zwf (H4N61_02230). Alternatively: beta-D-Glucose 6-phosphate + NAD+ <=> D-Glucono-1,5-lactone 6-phosphate + NADH + H+ (R10907, EC 1.1.1.363). Catalysed by glucose-6-phosphate 1-dehydrogenase: zwf.
(2) D-Glucono-1,5-lactone 6-phosphate => 6-Phospho-D-gluconate. D-Glucono-1,5-lactone 6-phosphate + H2O <=> 6-Phospho-D-gluconate (R02035, EC 3.1.1.31). Catalysed by 6-phosphogluconolactonase: pgl (H4N61_02235).
(3) 6-Phospho-D-gluconate => D-Ribulose 5-phosphate. 6-Phospho-D-gluconate + NADP+ <=> D-Ribulose 5-phosphate + CO2 + NADPH + H+ (R01528, EC 1.1.1.44). Catalysed by 6-phosphogluconate dehydrogenase: gndA (H4N61_10935). Alternatively: 6-Phospho-D-gluconate + NAD+ <=> D-Ribulose 5-phosphate + CO2 + NADH + H+ (R10221, EC 1.1.1.343). Catalysed by 6-phosphogluconate dehydrogenase: gndA.
(4) D-Ribulose 5-phosphate <=> D-Xylulose 5-phosphate (R01529, EC 5.1.3.1). Catalysed by ribulose-phosphate 3-epimerase: H4N61_10965.
(5) From the product of step 3: D-Ribulose 5-phosphate <=> D-Ribose 5-phosphate. D-Ribose 5-phosphate <=> D-Ribulose 5-phosphate (R01056, EC 5.3.1.6). Catalysed by ribose 5-phosphate isomerase A: rpiA (H4N61_04075).
(6) D-Ribose 5-phosphate + D-Xylulose 5-phosphate <=> Sedoheptulose 7-phosphate + D-Glyceraldehyde 3-phosphate. Sedoheptulose 7-phosphate + D-Glyceraldehyde 3-phosphate <=> D-Ribose 5-phosphate + D-Xylulose 5-phosphate (R01641, EC 2.2.1.1). Catalysed by transketolase: tkt (H4N61_13965).
(7) Sedoheptulose 7-phosphate + D-Glyceraldehyde 3-phosphate <=> D-Erythrose 4-phosphate + D-Fructose 6-phosphate (R08575, EC 2.2.1.2). Catalysed by transaldolase: tal (H4N61_04235).
(8) D-Erythrose 4-phosphate + D-Xylulose 5-phosphate <=> D-Fructose 6-phosphate + D-Glyceraldehyde 3-phosphate. D-Fructose 6-phosphate + D-Glyceraldehyde 3-phosphate <=> D-Erythrose 4-phosphate + D-Xylulose 5-phosphate (R01067, EC 2.2.1.1). Catalysed by transketolase: tkt.
(9) D-Fructose 6-phosphate <=> alpha-D-Glucose 6-phosphate. alpha-D-Glucose 6-phosphate <=> D-Fructose 6-phosphate (R13199, EC 5.3.1.9). Catalysed by glucose-6-phosphate isomerase: pgi (H4N61_09930).
(10) alpha-D-Glucose 6-phosphate <=> beta-D-Glucose 6-phosphate (R02739, EC 5.3.1.9). Catalysed by glucose-6-phosphate isomerase: pgi.

Reaction sequence 2
(1) Acetyl-CoA + Oxaloacetate <=> Citrate. Citrate + CoA <=> Acetyl-CoA + H2O + Oxaloacetate (R00351, EC 2.3.3.1, 2.3.3.5). Catalysed by citrate synthase: gltA (H4N61_07765); 2-methylcitrate synthase: prpC (H4N61_00840).
(2) Citrate => Isocitrate. Citrate <=> cis-Aconitate + H2O (R01325, EC 4.2.1.3). Catalysed by aconitate hydratase A / 2-methylisocitrate dehydratase: acnA (H4N61_16395), acnA (H4N61_16795). Then: Isocitrate <=> cis-Aconitate + H2O (R01900, EC 4.2.1.3). Catalysed by aconitate hydratase A / 2-methylisocitrate dehydratase: acnA. Alternatively: Citrate <=> Isocitrate (R01324, EC 4.2.1.3). Catalysed by aconitate hydratase A / 2-methylisocitrate dehydratase: acnA.
(3) Isocitrate => 2-Oxoglutarate. Isocitrate + NADP+ <=> Oxalosuccinate + NADPH + H+ (R01899, EC 1.1.1.42). Catalysed by isocitrate dehydrogenase: H4N61_11180. Then: Oxalosuccinate <=> 2-Oxoglutarate + CO2 (R00268, EC 1.1.1.42). Catalysed by isocitrate dehydrogenase: H4N61_11180. Alternatively: Isocitrate + NADP+ <=> 2-Oxoglutarate + CO2 + NADPH + H+ (R00267, EC 1.1.1.42). Catalysed by isocitrate dehydrogenase: H4N61_11180.
(4) 2-Oxoglutarate + Enzyme N6-(lipoyl)lysine => [Dihydrolipoyllysine-residue succinyltransferase] S-succinyldihydrolipoyllysine. 2-Oxoglutarate + Thiamin diphosphate <=> 3-Carboxy-1-hydroxypropyl-ThPP + CO2 (R00621, EC 1.2.4.2). Catalysed by 2-oxoglutarate dehydrogenase E1 component: H4N61_13460. Then: 3-Carboxy-1-hydroxypropyl-ThPP + Enzyme N6-(lipoyl)lysine <=> [Dihydrolipoyllysine-residue succinyltransferase] S-succinyldihydrolipoyllysine + Thiamin diphosphate (R03316, EC 1.2.4.2). Catalysed by 2-oxoglutarate dehydrogenase E1 component: H4N61_13460. Alternatively: 2-Oxoglutarate + Enzyme N6-(lipoyl)lysine <=> [Dihydrolipoyllysine-residue succinyltransferase] S-succinyldihydrolipoyllysine + CO2 (R01700, EC 1.2.4.2). Catalysed by 2-oxoglutarate dehydrogenase E1 component: H4N61_13460.
(5) [Dihydrolipoyllysine-residue succinyltransferase] S-succinyldihydrolipoyllysine => Succinyl-CoA + Enzyme N6-(dihydrolipoyl)lysine. Succinyl-CoA + Enzyme N6-(dihydrolipoyl)lysine <=> CoA + [Dihydrolipoyllysine-residue succinyltransferase] S-succinyldihydrolipoyllysine (R02570, EC 2.3.1.61). Catalysed by 2-oxoglutarate dehydrogenase E2 component (dihydrolipoamide succinyltransferase): odhB (H4N61_13455).
(6) Enzyme N6-(dihydrolipoyl)lysine => Enzyme N6-(lipoyl)lysine. Enzyme N6-(dihydrolipoyl)lysine + NAD+ <=> Enzyme N6-(lipoyl)lysine + NADH + H+ (R07618, EC 1.8.1.4). Catalysed by dihydrolipoyl dehydrogenase: lpdA (H4N61_08260), H4N61_13435.
(7) Succinyl-CoA <=> Succinate. ATP + Succinate + CoA <=> ADP + Orthophosphate + Succinyl-CoA (R00405, EC 6.2.1.5). Catalysed by succinyl-CoA synthetase alpha subunit: sucD (H4N61_13465); succinyl-CoA synthetase beta subunit: sucC (H4N61_13470).
(8) Succinate <=> Fumarate. Quinone + Succinate <=> Hydroquinone + Fumarate (R02164, EC 1.3.5.1). Catalysed by succinate dehydrogenase flavoprotein subunit: H4N61_16600; succinate dehydrogenase iron-sulfur subunit: H4N61_16585; succinate dehydrogenase cytochrome b subunit: sdhC (H4N61_16610).
(9) Fumarate <=> (S)-Malate. (S)-Malate <=> Fumarate + H2O (R01082, EC 4.2.1.2). Catalysed by fumarate hydratase, class II: fumC (H4N61_15820).
(10) (S)-Malate <=> Oxaloacetate. (S)-Malate + NAD+ <=> Oxaloacetate + NADH + H+ (R00342, EC 1.1.1.37). Catalysed by malate dehydrogenase: mdh (H4N61_13475).

Reaction sequence 3
(1) Glycerone phosphate <=> D-Glyceraldehyde 3-phosphate. D-Glyceraldehyde 3-phosphate <=> Glycerone phosphate (R01015, EC 5.3.1.1). Catalysed by triosephosphate isomerase (TIM): H4N61_07920.
(2) D-Glyceraldehyde 3-phosphate <=> 3-Phospho-D-glyceroyl phosphate. D-Glyceraldehyde 3-phosphate + Orthophosphate + NAD+ <=> 3-Phospho-D-glyceroyl phosphate + NADH + H+ (R01061, EC 1.2.1.12). Catalysed by glyceraldehyde 3-phosphate dehydrogenase (phosphorylating): gap (H4N61_13970).
(3) 3-Phospho-D-glyceroyl phosphate <=> 3-Phospho-D-glycerate. ATP + 3-Phospho-D-glycerate <=> ADP + 3-Phospho-D-glyceroyl phosphate (R01512, EC 2.7.2.3). Catalysed by phosphoglycerate kinase: H4N61_13980.
(4) 3-Phospho-D-glycerate <=> 2-Phospho-D-glycerate. 2-Phospho-D-glycerate <=> 3-Phospho-D-glycerate (R01518, EC 5.4.2.11). Catalysed by 2,3-bisphosphoglycerate-dependent phosphoglycerate mutase: H4N61_17385.
(5) 2-Phospho-D-glycerate <=> Phosphoenolpyruvate. 2-Phospho-D-glycerate <=> Phosphoenolpyruvate + H2O (R00658, EC 4.2.1.11). Catalysed by enolase 1/2/3: eno (H4N61_07960).
(6) Phosphoenolpyruvate => Pyruvate. ATP + Pyruvate <=> ADP + Phosphoenolpyruvate (R00200, EC 2.7.1.40). Catalysed by pyruvate kinase: pyk (H4N61_14840).

Reaction sequence 4 (genes listed for only part of it)
(1) Oxaloacetate + Propanoyl-CoA <=> 2-Methylcitrate. 2-Methylcitrate + CoA <=> Propanoyl-CoA + Oxaloacetate + H2O (R00931, EC 2.3.3.5). Catalysed by 2-methylcitrate synthase: prpC.
(2) 2-Methylcitrate => 2-Methyl-trans-aconitate. Reaction R11263. No gene is listed for this step.
(3) 2-Methyl-trans-aconitate => (Z)-But-2-ene-1,2,3-tricarboxylate. Reaction R11264. No gene is listed for this step.
  Alternative to steps 2-3: 2-Methylcitrate => (Z)-But-2-ene-1,2,3-tricarboxylate. 2-Methylcitrate <=> (Z)-But-2-ene-1,2,3-tricarboxylate + H2O (R04424, EC 4.2.1.79). Catalysed by 2-methylcitrate dehydratase: H4N61_00835, H4N61_16375.
(4) (Z)-But-2-ene-1,2,3-tricarboxylate <=> (2S,3R)-3-Hydroxybutane-1,2,3-tricarboxylate. (2S,3R)-3-Hydroxybutane-1,2,3-tricarboxylate <=> (Z)-But-2-ene-1,2,3-tricarboxylate + H2O (R04425, EC 4.2.1.99). Catalysed by aconitate hydratase A / 2-methylisocitrate dehydratase: acnA.
(5) (2S,3R)-3-Hydroxybutane-1,2,3-tricarboxylate <=> Succinate. (2S,3R)-3-Hydroxybutane-1,2,3-tricarboxylate <=> Pyruvate + Succinate (R00409, EC 4.1.3.30). Catalysed by isocitrate/methylisocitrate lyase: aceA (H4N61_01270); methylisocitrate lyase: prpB (H4N61_00845).
(6) Succinate <=> Fumarate. Reaction R02164 (H4N61_16600, H4N61_16585, sdhC), as in step 8 of reaction sequence 2.
(7) Fumarate <=> (S)-Malate. Reaction R01082 (fumC), as in step 9 of reaction sequence 2.
(8) (S)-Malate <=> Oxaloacetate. Reaction R00342 (mdh), as in step 10 of reaction sequence 2.

Reaction sequence 5
(1) Acetyl-CoA + Oxaloacetate <=> Citrate. Reaction R00351 (gltA, prpC), as in step 1 of reaction sequence 2.
(2) Citrate => cis-Aconitate. Reaction R01325 (acnA), as in step 2 of reaction sequence 2.
(3) cis-Aconitate => Isocitrate. Reaction R01900 (acnA), as in step 2 of reaction sequence 2.
(4) Isocitrate => Glyoxylate. Isocitrate <=> Succinate + Glyoxylate (R00479, EC 4.1.3.1). Catalysed by isocitrate/methylisocitrate lyase: aceA.
(5) Acetyl-CoA + Glyoxylate <=> (S)-Malate. (S)-Malate + CoA <=> Acetyl-CoA + H2O + Glyoxylate (R00472, EC 2.3.3.9). Catalysed by malate synthase: H4N61_13075.
(6) (S)-Malate <=> Oxaloacetate. Reaction R00342 (mdh), as in step 10 of reaction sequence 2.

Reaction sequence 6
(1) beta-D-Glucose 6-phosphate => D-Glucono-1,5-lactone 6-phosphate. Reaction R02736 (zwf), as in step 1 of reaction sequence 1.
(2) D-Glucono-1,5-lactone 6-phosphate => 6-Phospho-D-gluconate. Reaction R02035 (pgl), as in step 2 of reaction sequence 1.
(3) 6-Phospho-D-gluconate => 2-Dehydro-3-deoxy-6-phospho-D-gluconate. 6-Phospho-D-gluconate <=> 2-Dehydro-3-deoxy-6-phospho-D-gluconate + H2O (R02036, EC 4.2.1.12). Catalysed by phosphogluconate dehydratase: H4N61_02240.
(4) 2-Dehydro-3-deoxy-6-phospho-D-gluconate <=> D-Glyceraldehyde 3-phosphate + Pyruvate (R05605, EC 4.1.2.14). Catalysed by 2-dehydro-3-deoxyphosphogluconate aldolase / (4S)-4-hydroxy-2-oxoglutarate aldolase: eda (H4N61_15185).

Reaction sequence 7
(1) Glycine + Lipoylprotein <=> [Protein]-S8-aminomethyldihydrolipoyllysine + CO2 (R03425, EC 1.4.4.2). Catalysed by glycine cleavage system P protein (glycine dehydrogenase) subunit 1: gcvPA (H4N61_02425); glycine cleavage system P protein (glycine dehydrogenase) subunit 2: gcvPB (H4N61_02420).
(2) [Protein]-S8-aminomethyldihydrolipoyllysine + Tetrahydrofolate <=> Dihydrolipoylprotein + 5,10-Methylenetetrahydrofolate + Ammonia (R04125, EC 2.1.2.10). Catalysed by glycine cleavage system T protein (aminomethyltransferase): gcvT (H4N61_02435).
(3) Dihydrolipoylprotein => Lipoylprotein. Dihydrolipoylprotein + NAD+ <=> Lipoylprotein + NADH + H+ (R03815, EC 1.8.1.4). Catalysed by dihydrolipoyl dehydrogenase: lpdA, H4N61_13435.
(4) From the substrate of step 2: Glycine + Tetrahydrofolate => Ammonia + 5,10-Methylenetetrahydrofolate. Glycine + Tetrahydrofolate + NAD+ <=> 5,10-Methylenetetrahydrofolate + Ammonia + CO2 + NADH + H+ (R01221, EC 1.4.1.27). Catalysed by glycine cleavage system P protein (glycine dehydrogenase) subunit 1: gcvPA; glycine cleavage system P protein (glycine dehydrogenase) subunit 2: gcvPB; dihydrolipoyl dehydrogenase: lpdA, H4N61_13435; glycine cleavage system T protein (aminomethyltransferase): gcvT; glycine cleavage system H protein: gcvH (H4N61_02430).

Reaction sequence 8
(1) 3-Phospho-D-glycerate => 3-Phosphonooxypyruvate. 3-Phospho-D-glycerate + NAD+ <=> 3-Phosphonooxypyruvate + NADH + H+ (R01513, EC 1.1.1.95). Catalysed by D-3-phosphoglycerate dehydrogenase / 2-oxoglutarate reductase: H4N61_14625.
(2) 3-Phosphonooxypyruvate => O-Phospho-L-serine. O-Phospho-L-serine + 2-Oxoglutarate <=> 3-Phosphonooxypyruvate + L-Glutamate (R04173, EC 2.6.1.52). Catalysed by phosphoserine aminotransferase: H4N61_14620.
(3) O-Phospho-L-serine => L-Serine. O-Phospho-L-serine + H2O <=> L-Serine + Orthophosphate (R00582, EC 3.1.3.3). Catalysed by phosphoserine phosphatase: serB (H4N61_11710).

Reaction sequence 9
(1) L-Serine => O-Acetyl-L-serine. L-Serine + Acetyl-CoA <=> O-Acetyl-L-serine + CoA (R00586, EC 2.3.1.30). Catalysed by serine O-acetyltransferase: cysE (H4N61_10905).
(2) O-Acetyl-L-serine + Hydrogen sulfide => L-Cysteine. O-Acetyl-L-serine + Hydrogen sulfide <=> L-Cysteine + Acetate (R00897, EC 2.5.1.47). Catalysed by cysteine synthase: H4N61_06720.

Reaction sequence 10
(1) (S)-Malate <=> Pyruvate + CO2. (S)-Malate + NADP+ <=> Pyruvate + CO2 + NADPH + H+ (R00216, EC 1.1.1.40). Catalysed by malate dehydrogenase (oxaloacetate-decarboxylating)(NADP+): H4N61_08295, H4N61_14115.
(2) Pyruvate => Phosphoenolpyruvate. ATP + Pyruvate + Orthophosphate <=> AMP + Phosphoenolpyruvate + Diphosphate (R00206, EC 2.7.9.1). Catalysed by pyruvate, orthophosphate dikinase: H4N61_02625.

Reaction sequence 11 (genes listed for only part of it)
(1) CO2 + D-Ribulose 1,5-bisphosphate => 3-Phospho-D-glycerate. Reaction R00024. No gene is listed for this step.
(2) 3-Phospho-D-glycerate <=> 3-Phospho-D-glyceroyl phosphate. Reaction R01512 (H4N61_13980), as in step 3 of reaction sequence 3.
(3) 3-Phospho-D-glyceroyl phosphate <=> D-Glyceraldehyde 3-phosphate. Reaction R01061 (gap), as in step 2 of reaction sequence 3.
(4) D-Glyceraldehyde 3-phosphate <=> Glycerone phosphate. Reaction R01015 (H4N61_07920), as in step 1 of reaction sequence 3.
(5) D-Glyceraldehyde 3-phosphate + Glycerone phosphate <=> D-Fructose 1,6-bisphosphate. D-Fructose 1,6-bisphosphate <=> Glycerone phosphate + D-Glyceraldehyde 3-phosphate (R01068, EC 4.1.2.13). Catalysed by fructose-bisphosphate aldolase, class I: H4N61_13990.
(6) D-Fructose 1,6-bisphosphate => D-Fructose 6-phosphate. D-Fructose 1,6-bisphosphate + H2O <=> D-Fructose 6-phosphate + Orthophosphate (R00762, EC 3.1.3.11). Catalysed by fructose-1,6-bisphosphatase I: H4N61_04165; fructose-1,6-bisphosphatase II / sedoheptulose-1,7-bisphosphatase: glpX (H4N61_06140).
(7) D-Fructose 6-phosphate + D-Glyceraldehyde 3-phosphate <=> D-Erythrose 4-phosphate + D-Xylulose 5-phosphate. Reaction R01067 (tkt), as in step 8 of reaction sequence 1.
(8) D-Erythrose 4-phosphate + Glycerone phosphate => Sedoheptulose 1,7-bisphosphate. Sedoheptulose 1,7-bisphosphate <=> Glycerone phosphate + D-Erythrose 4-phosphate (R01829, EC 4.1.2.13). Catalysed by fructose-bisphosphate aldolase, class I: H4N61_13990.
(9) From the product of step 7: D-Erythrose 4-phosphate + D-Fructose 6-phosphate <=> Sedoheptulose 7-phosphate + D-Glyceraldehyde 3-phosphate. Reaction R08575 (tal), as in step 7 of reaction sequence 1.
(10) From the product of step 8: Sedoheptulose 1,7-bisphosphate => Sedoheptulose 7-phosphate. Sedoheptulose 1,7-bisphosphate + H2O <=> Sedoheptulose 7-phosphate + Orthophosphate (R01845, EC 3.1.3.11, 3.1.3.37). Catalysed by fructose-1,6-bisphosphatase II / sedoheptulose-1,7-bisphosphatase: glpX.
(11) Sedoheptulose 7-phosphate + D-Glyceraldehyde 3-phosphate <=> D-Ribose 5-phosphate + D-Xylulose 5-phosphate. Reaction R01641 (tkt), as in step 6 of reaction sequence 1.
(12) D-Ribose 5-phosphate <=> D-Ribulose 5-phosphate. Reaction R01056 (rpiA), as in step 5 of reaction sequence 1.
(13) From the product of step 11: D-Xylulose 5-phosphate <=> D-Ribulose 5-phosphate. Reaction R01529 (H4N61_10965), as in step 4 of reaction sequence 1.
(14) D-Ribulose 5-phosphate => D-Ribulose 1,5-bisphosphate. Reaction R01523. No gene is listed for this step.

Further reactions
  Acetyl-CoA => Malonyl-CoA. ATP + Acetyl-CoA + HCO3- <=> ADP + Orthophosphate + Malonyl-CoA (R00742, EC 6.4.1.2). Catalysed by acetyl-CoA carboxylase, biotin carboxylase subunit: accC (H4N61_08835); acetyl-CoA carboxylase carboxyl transferase subunit alpha: H4N61_15570; acetyl-CoA carboxylase carboxyl transferase subunit beta: H4N61_17850; acetyl-CoA carboxylase biotin carboxyl carrier protein: accB (H4N61_08830).
  3-Hydroxypropionyl-CoA => Propenoyl-CoA. 3-Hydroxypropionyl-CoA <=> Propenoyl-CoA + H2O (R03045, EC 4.2.1.17). Catalysed by 3-hydroxyacyl-CoA dehydrogenase / enoyl-CoA hydratase / 3-hydroxybutyryl-CoA epimerase: H4N61_14890.
  Crotonoyl-CoA <=> (S)-3-Hydroxybutanoyl-CoA. (S)-3-Hydroxybutanoyl-CoA <=> Crotonoyl-CoA + H2O (R03026, EC 4.2.1.17). Catalysed by 3-hydroxyacyl-CoA dehydrogenase / enoyl-CoA hydratase / 3-hydroxybutyryl-CoA epimerase: H4N61_14890.
  (S)-3-Hydroxybutanoyl-CoA <=> Acetoacetyl-CoA. (S)-3-Hydroxybutanoyl-CoA + NAD+ <=> Acetoacetyl-CoA + NADH + H+ (R01975, EC 1.1.1.35). Catalysed by 3-hydroxyacyl-CoA dehydrogenase / enoyl-CoA hydratase / 3-hydroxybutyryl-CoA epimerase: H4N61_14890; 3-hydroxyacyl-CoA dehydrogenase: H4N61_02980.
  Acetoacetyl-CoA <=> Acetyl-CoA. 2 Acetyl-CoA <=> CoA + Acetoacetyl-CoA (R00238, EC 2.3.1.9). Catalysed by acetyl-CoA C-acetyltransferase: H4N61_07405, H4N61_14885.
  Pyruvate => Oxaloacetate. ATP + Pyruvate + HCO3- <=> ADP + Orthophosphate + Oxaloacetate (R00344, EC 6.4.1.1). Catalysed by pyruvate carboxylase: pyc (H4N61_15880).
  Hydrogen peroxide => Oxygen. 2 Hydrogen peroxide <=> Oxygen + 2 H2O (R00009, EC 1.11.1.6). Catalysed by catalase: H4N61_18085.
  Glycine => L-Serine. 5,10-Methylenetetrahydrofolate + Glycine + H2O <=> Tetrahydrofolate + L-Serine (R00945, EC 2.1.2.1). Catalysed by glycine hydroxymethyltransferase: H4N61_05950.
  D-Glycerate => 2-Phospho-D-glycerate. D-Glycerate + ATP <=> 2-Phospho-D-glycerate + ADP (R08572, EC 2.7.1.165). Catalysed by glycerate 2-kinase: H4N61_00680.
  Acetate => Acetyl-CoA. ATP + Acetate + CoA <=> AMP + Diphosphate + Acetyl-CoA (R00235, EC 6.2.1.1). Catalysed by acetyl-CoA synthetase: acs (H4N61_11490).
  10-Formyltetrahydrofolate => 5,10-Methenyltetrahydrofolate. 5,10-Methenyltetrahydrofolate + H2O <=> 10-Formyltetrahydrofolate + H+ (R01655, EC 3.5.4.9). Catalysed by methylenetetrahydrofolate dehydrogenase (NADP+) / methenyltetrahydrofolate cyclohydrolase: folD (H4N61_08225).
  5,10-Methenyltetrahydrofolate => 5,10-Methylenetetrahydrofolate. 5,10-Methylenetetrahydrofolate + NADP+ <=> 5,10-Methenyltetrahydrofolate + NADPH (R01220, EC 1.5.1.5). Catalysed by methylenetetrahydrofolate dehydrogenase (NADP+) / methenyltetrahydrofolate cyclohydrolase: folD.
  5,10-Methylenetetrahydrofolate => 5-Methyltetrahydrofolate. 5-Methyltetrahydrofolate + NAD+ <=> 5,10-Methylenetetrahydrofolate + NADH + H+ (R07168, EC 1.5.1.54). Catalysed by methylenetetrahydrofolate reductase (NADH): metF (H4N61_11930).
  3-Oxopropanoate => Acetyl-CoA. 3-Oxopropanoate + CoA + NAD+ <=> Acetyl-CoA + CO2 + NADH + H+ (R00705, EC 1.2.1.18, 1.2.1.27). Catalysed by malonate-semialdehyde dehydrogenase (acetylating) / methylmalonate-semialdehyde dehydrogenase: H4N61_00365, H4N61_00635.
  3-Oxopropanoate => Acetyl-CoA. 3-Oxopropanoate + CoA + NADP+ <=> Acetyl-CoA + CO2 + NADPH + H+ (R00706, EC 1.2.1.18). Catalysed by malonate-semialdehyde dehydrogenase (acetylating) / methylmalonate-semialdehyde dehydrogenase: H4N61_00365, H4N61_00635.
  2-Dehydro-3-deoxy-D-gluconate => 2-Dehydro-3-deoxy-6-phospho-D-gluconate. ATP + 2-Dehydro-3-deoxy-D-gluconate <=> ADP + 2-Dehydro-3-deoxy-6-phospho-D-gluconate (R01541, EC 2.7.1.45). Catalysed by 2-dehydro-3-deoxygluconokinase: H4N61_12425.
  Oxaloacetate => Phosphoenolpyruvate. ATP + Oxaloacetate <=> ADP + Phosphoenolpyruvate + CO2 (R00341, EC 4.1.1.49). Catalysed by phosphoenolpyruvate carboxykinase (ATP): pckA (H4N61_00800).
  D-Ribose 5-phosphate <=> 5-Phospho-alpha-D-ribose 1-diphosphate. ATP + D-Ribose 5-phosphate <=> AMP + 5-Phospho-alpha-D-ribose 1-diphosphate (R01049, EC 2.7.6.1). Catalysed by ribose-phosphate pyrophosphokinase: H4N61_12845.
  Pyruvate => Acetyl-CoA. Pyruvate + CoA + NAD+ <=> Acetyl-CoA + CO2 + NADH + H+ (R00209, EC 1.2.1.104). Catalysed by pyruvate dehydrogenase E1 component subunit alpha: pdhA (H4N61_08280); pyruvate dehydrogenase E1 component subunit beta: H4N61_08275; pyruvate dehydrogenase E1 component: H4N61_13005; dihydrolipoyl dehydrogenase: lpdA, H4N61_13435; pyruvate dehydrogenase E2 component (dihydrolipoyllysine-residue acetyltransferase): H4N61_08270.
  Crotonoyl-CoA => Butanoyl-CoA. Butanoyl-CoA + NAD+ <=> Crotonoyl-CoA + NADH + H+ (R01171, EC 1.3.1.44). Catalysed by enoyl-[acyl-carrier protein] reductase / trans-2-enoyl-CoA reductase (NAD+): H4N61_13580.
  2-Oxoglutarate => Succinyl-CoA. 2-Oxoglutarate + CoA + NAD+ <=> Succinyl-CoA + CO2 + NADH + H+ (R08549, EC 1.2.1.105). Catalysed by 2-oxoglutarate dehydrogenase E1 component: H4N61_13460; dihydrolipoyl dehydrogenase: lpdA, H4N61_13435; 2-oxoglutarate dehydrogenase E2 component (dihydrolipoamide succinyltransferase): odhB.
  alpha-D-Glucose 6-phosphate <=> beta-D-Fructose 6-phosphate (R02740, EC 5.3.1.9). Catalysed by glucose-6-phosphate isomerase: pgi.
  L-Serine => Ammonia + Pyruvate. L-Serine <=> Pyruvate + Ammonia (R00220, EC 4.3.1.17, 4.3.1.19). Catalysed by L-serine dehydratase: H4N61_09755; threonine dehydratase: ilvA (H4N61_14040).
  D-Gluconic acid => 6-Phospho-D-gluconate. ATP + D-Gluconic acid <=> ADP + 6-Phospho-D-gluconate (R01737, EC 2.7.1.12). Catalysed by gluconokinase: H4N61_10945.
  Formaldehyde => Formate. S-(Hydroxymethyl)glutathione + NAD+ <=> S-Formylglutathione + NADH + H+ (R06983, EC 1.1.1.284). Catalysed by S-(hydroxymethyl)glutathione dehydrogenase / alcohol dehydrogenase: H4N61_10440.
  Formamide => Formate + Ammonia. Formamide + H2O <=> Formate + Ammonia (R00524, EC 3.5.1.49). Catalysed by formamidase: H4N61_07265.
  D-Glucono-1,5-lactone => D-Gluconic acid. D-Glucono-1,5-lactone + H2O <=> D-Gluconic acid (R01519, EC 3.1.1.17). Catalysed by gluconolactonase: H4N61_09590.

This pathway is Carbon metabolism - Devosia sp. MC521.
KEGG pathway devo01200
Class: Pathway map

Modules complete in this genome
  Serine biosynthesis, glycerate-3P => serine (M00020)
  Cysteine biosynthesis, serine => cysteine (M00021)
  Citrate cycle, first carbon oxidation, oxaloacetate => 2-oxoglutarate (M00010)
  Citrate cycle, second carbon oxidation, 2-oxoglutarate => oxaloacetate (M00011)
  Glyoxylate cycle (M00012)
  Glycolysis, core module involving three-carbon compounds (M00002)
  Pentose phosphate pathway (Pentose phosphate cycle) (M00004)
  PRPP biosynthesis, ribose-5P => PRPP (M00005)
  Pentose phosphate pathway, oxidative phase, glucose-6P => ribulose-5P (M00006)
  Pentose phosphate pathway, non-oxidative phase, fructose-6P => ribose-5P (M00007)
  Entner-Doudoroff pathway, glucose-6P => glyceraldehyde-3P + pyruvate (M00008)
  Citrate cycle (TCA cycle, Krebs cycle) (M00009)
  Glycine cleavage system (M00621)
  Pyruvate oxidation, pyruvate => acetyl-CoA (M00307)
  CAM (Crassulacean acid metabolism), light (M00169)
  Methylcitrate cycle (M00982)
